One subsystem of Caulo (uditakankananonononono/mega27-02-virtual-cell), a genome-scale metabolic model of an organism or community that the file does not name: 12 reactions and 13 genes.
The model file names no subsystems; reactions are grouped by the subsystem or pathway that their identifiers have in BiGG, VMH, KEGG or MetaCyc, so a group may be only a fragment of its pathway.

- Coenzyme A + S Succinyldihydrolipoamide => Dihydrolipoamide + Succinyl-CoA in the cytosol. Oxoglutarate dehydrogenase (dihydrolipoamide S-succinyltransferase) (EC 2.3.1.61), encoded by CCNA_00343.
- ATP + Coenzyme A + Succinate <=> ADP + Phosphate + Succinyl-CoA in the cytosol. Succinyl-CoA synthetase (ADP-forming) (EC 6.2.1.5), encoded by CCNA_00341 or CCNA_03840 or (CCNA_00340 and CCNA_00341).
- Fumarate + H2O <=> L-Malate in the cytosol. Fumarase (EC 4.2.1.2), encoded by CCNA_02194.
- L-Malate + Nicotinamide adenine dinucleotide <=> H+ + Nicotinamide adenine dinucleotide - reduced + Oxaloacetate in the cytosol. Malate dehydrogenase (EC 1.1.1.299, 1.1.1.37), encoded by CCNA_03770.
- Acetyl-CoA + H2O + Oxaloacetate => Citrate + Coenzyme A + H+ in the cytosol. Citrate synthase (EC 2.3.3.1, 2.3.3.16, 2.3.3.3), encoded by CCNA_01983 or CCNA_03757 or CCNA_03758.
- Citrate <=> Isocitrate in the cytosol. Aconitate hydratase (EC 4.2.1.3), encoded by CCNA_03781.
- Cis-Aconitate + H2O <=> Isocitrate in the cytosol. Aconitase (half-reaction B, Isocitrate hydro-lyase) (EC 4.2.1.3), encoded by CCNA_03781.
- Isocitrate + Nicotinamide adenine dinucleotide phosphate <=> 2-Oxoglutarate + CO2 + Nicotinamide adenine dinucleotide phosphate - reduced in the cytosol. Isocitrate dehydrogenase (NADP) (EC 1.1.1.42), encoded by CCNA_02607.
- 2-Oxoglutarate + Coenzyme A + Nicotinamide adenine dinucleotide => CO2 + Nicotinamide adenine dinucleotide - reduced + Succinyl-CoA in the cytosol. 2-Oxogluterate dehydrogenase (EC 1.2.1.52, 1.2.4.2, 1.8.1.4, 2.3.1.61), encoded by CCNA_00342 or (CCNA_00342 and CCNA_00343).
- 2-Oxoglutarate + Coenzyme A + 2 Oxidized ferredoxin => CO2 + 2 Reduced ferredoxin + H+ + Succinyl-CoA in the cytosol. MNXR84838, no gene assigned.
- Citrate <=> Cis-Aconitate + H2O in the cytosol. Aconitase (half-reaction A, Citrate hydro-lyase) (EC 4.2.1.3), encoded by CCNA_03781.
- Citrate => Acetate + Oxaloacetate in the cytosol. Citrate lyase (EC 4.1.3.6), encoded by CCNA_03774.

Subsystem: Citric Acid Cycle